A KEGG organism pathway
Organism: Vibrio anguillarum M3 (Prokaryotes > Bacteria > other Gammaproteobacteria > Vibrio)
The steps and any description are KEGG's general ones. This genome's genes are matched to them by orthology.

[Reactions]
  L-Leucine <=> 4-Methyl-2-oxopentanoate. L-Leucine + 2-Oxoglutarate <=> 4-Methyl-2-oxopentanoate + L-Glutamate (R01090, EC 2.6.1.42). Catalysed by branched-chain amino acid aminotransferase: N175_00980.
  Enzyme N6-(dihydrolipoyl)lysine => Enzyme N6-(lipoyl)lysine. Enzyme N6-(dihydrolipoyl)lysine + NAD+ <=> Enzyme N6-(lipoyl)lysine + NADH + H+ (R07618, EC 1.8.1.4). Catalysed by dihydrolipoyl dehydrogenase: N175_02790, N175_12720.
  2-Methylbut-2-enoyl-CoA => (2S,3S)-3-Hydroxy-2-methylbutanoyl-CoA. (2S,3S)-3-Hydroxy-2-methylbutanoyl-CoA <=> 2-Methylbut-2-enoyl-CoA + H2O (R04204, EC 4.2.1.17). Catalysed by 3-hydroxyacyl-CoA dehydrogenase / enoyl-CoA hydratase / 3-hydroxybutyryl-CoA epimerase: fadJ (N175_10295); 3-hydroxyacyl-CoA dehydrogenase / enoyl-CoA hydratase / 3-hydroxybutyryl-CoA epimerase / enoyl-CoA isomerase: fadB (N175_01205).
  (2S,3S)-3-Hydroxy-2-methylbutanoyl-CoA <=> 2-Methylacetoacetyl-CoA. (2S,3S)-3-Hydroxy-2-methylbutanoyl-CoA + NAD+ <=> 2-Methylacetoacetyl-CoA + NADH + H+ (R04203, EC 1.1.1.35). Catalysed by 3-hydroxyacyl-CoA dehydrogenase / enoyl-CoA hydratase / 3-hydroxybutyryl-CoA epimerase: fadJ; 3-hydroxyacyl-CoA dehydrogenase / enoyl-CoA hydratase / 3-hydroxybutyryl-CoA epimerase / enoyl-CoA isomerase: fadB.
  2-Methylacetoacetyl-CoA => Propanoyl-CoA + Acetyl-CoA. Propanoyl-CoA + Acetyl-CoA <=> CoA + 2-Methylacetoacetyl-CoA (R00927, EC 2.3.1.16). Catalysed by acetyl-CoA acyltransferase: fadA (N175_01200), fadI (N175_10300).
  Acetyl-CoA <=> Acetoacetyl-CoA. 2 Acetyl-CoA <=> CoA + Acetoacetyl-CoA (R00238, EC 2.3.1.16). Catalysed by acetyl-CoA acyltransferase: fadA, fadI.
  2-Methylprop-2-enoyl-CoA => (S)-3-Hydroxyisobutyryl-CoA. 2-Methylprop-2-enoyl-CoA + H2O <=> (S)-3-Hydroxyisobutyryl-CoA (R04224, EC 4.2.1.17). Catalysed by 3-hydroxyacyl-CoA dehydrogenase / enoyl-CoA hydratase / 3-hydroxybutyryl-CoA epimerase: fadJ; 3-hydroxyacyl-CoA dehydrogenase / enoyl-CoA hydratase / 3-hydroxybutyryl-CoA epimerase / enoyl-CoA isomerase: fadB.
  (S)-3-Hydroxyisobutyrate <=> (S)-Methylmalonate semialdehyde. (S)-3-Hydroxyisobutyrate + NAD+ <=> (S)-Methylmalonate semialdehyde + NADH + H+ (R05066, EC 1.1.1.31). Catalysed by 3-hydroxyisobutyrate dehydrogenase: N175_17000.
  3-Methylcrotonyl-CoA <=> 3-Hydroxyisovaleryl-CoA. 3-Hydroxyisovaleryl-CoA <=> 3-Methylcrotonyl-CoA + H2O (R04137, EC 4.2.1.17). Catalysed by 3-hydroxyacyl-CoA dehydrogenase / enoyl-CoA hydratase / 3-hydroxybutyryl-CoA epimerase: fadJ; 3-hydroxyacyl-CoA dehydrogenase / enoyl-CoA hydratase / 3-hydroxybutyryl-CoA epimerase / enoyl-CoA isomerase: fadB.
  Acetoacetate => Acetoacetyl-CoA. ATP + Acetoacetate + CoA <=> AMP + Diphosphate + Acetoacetyl-CoA (R01357, EC 6.2.1.16). Catalysed by acetoacetyl-CoA synthetase: N175_18035.
  L-Valine <=> 3-Methyl-2-oxobutanoic acid. L-Valine + 2-Oxoglutarate <=> 3-Methyl-2-oxobutanoic acid + L-Glutamate (R01214, EC 2.6.1.42). Catalysed by branched-chain amino acid aminotransferase: N175_00980.
  2-Methyl-3-oxopropanoate => Propanoyl-CoA. 2-Methyl-3-oxopropanoate + CoA + NAD+ <=> Propanoyl-CoA + CO2 + NADH + H+ (R00922, EC 1.2.1.27). Catalysed by malonate-semialdehyde dehydrogenase (acetylating) / methylmalonate-semialdehyde dehydrogenase: N175_08075.
  L-Isoleucine <=> (S)-3-Methyl-2-oxopentanoic acid. L-Isoleucine + 2-Oxoglutarate <=> (S)-3-Methyl-2-oxopentanoic acid + L-Glutamate (R02199, EC 2.6.1.42). Catalysed by branched-chain amino acid aminotransferase: N175_00980.

[Compounds on the reference map, across all species]
Acetyl-CoA; Thiamin diphosphate; Succinyl-CoA; Propanoyl-CoA; L-Leucine; 3-Methyl-2-oxobutanoic acid; Acetoacetate; L-Valine; 4-Methyl-2-oxopentanoate; Acetoacetyl-CoA; 2-Methyl-3-oxopropanoate; (S)-3-Hydroxy-3-methylglutaryl-CoA; L-Isoleucine; 2-Methylpropanoyl-CoA; (S)-3-Methyl-2-oxopentanoic acid; (S)-Methylmalonyl-CoA; (R)-3-Amino-2-methylpropanoate; (R)-Methylmalonyl-CoA; Methylmalonate; 3-Methylbutanoyl-CoA; 3-Methylcrotonyl-CoA; 3-Methylglutaconyl-CoA; L-3-Aminoisobutanoate; 2-Methylacetoacetyl-CoA; 2-Methylbut-2-enoyl-CoA; 2-Methylprop-2-enoyl-CoA; (2S,3S)-3-Hydroxy-2-methylbutanoyl-CoA; Branched chain fatty acid; 3-Hydroxyisovaleryl-CoA; (S)-3-Hydroxyisobutyryl-CoA; (S)-3-Hydroxyisobutyrate; (S)-Methylmalonate semialdehyde; Enzyme N6-(lipoyl)lysine; Enzyme N6-(dihydrolipoyl)lysine; 3-Methyl-1-hydroxybutyl-ThPP; [Dihydrolipoyllysine-residue (2-methylpropanoyl)transferase] S-(3-methylbutanoyl)dihydrolipoyllysine; 2-Methyl-1-hydroxypropyl-ThPP; [Dihydrolipoyllysine-residue (2-methylpropanoyl)transferase] S-(2-methylpropanoyl)dihydrolipoyllysine; 2-Methyl-1-hydroxybutyl-ThPP; [Dihydrolipoyllysine-residue (2-methylpropanoyl)transferase] S-(2-methylbutanoyl)dihydrolipoyllysine; (S)-2-Methylbutanoyl-CoA; 3-Hydroxyisovalerate

This pathway is Valine, leucine and isoleucine degradation - Vibrio anguillarum M3.
KEGG pathway lag00280
Class: Metabolism > Amino acid metabolism

[Related pathways]
  Citrate cycle (TCA cycle); Pyrimidine metabolism; Valine, leucine and isoleucine biosynthesis; Propanoate metabolism; Terpenoid backbone biosynthesis
